A KEGG organism pathway
Organism: Campylobacter coli CVM N29710 (Prokaryotes > Bacteria > Campylobacterota > Campylobacter) (part 2 of 2)
The steps and any description are KEGG's general ones. This genome's genes are matched to them by orthology.

[Further reactions]
  L-Methionine <=> S-Adenosyl-L-methionine. Orthophosphate + Diphosphate + S-Adenosyl-L-methionine <=> ATP + L-Methionine + H2O (R00177, EC 2.5.1.6). Catalysed by S-adenosylmethionine synthetase: G157_03440.
  Chorismate <=> Prephenate (R01715, EC 5.4.99.5). Catalysed by chorismate mutase / prephenate dehydratase: G157_07070.
  Prephenate <=> Phenylpyruvate. Prephenate <=> Phenylpyruvate + H2O + CO2 (R01373, EC 4.2.1.51). Catalysed by chorismate mutase / prephenate dehydratase: G157_07070.
  Phenylpyruvate <=> L-Phenylalanine. L-Phenylalanine + 2-Oxoglutarate <=> Phenylpyruvate + L-Glutamate (R00694, EC 2.6.1.1, 2.6.1.9). Catalysed by aspartate aminotransferase: G157_05110; histidinol-phosphate aminotransferase: G157_07065.
  L-Arogenate <=> L-Phenylalanine. L-Arogenate <=> L-Phenylalanine + H2O + CO2 (R00691, EC 4.2.1.51). Catalysed by chorismate mutase / prephenate dehydratase: G157_07070.
  trans,trans-Farnesyl diphosphate <=> di-trans,poly-cis-Undecaprenyl diphosphate. trans,trans-Farnesyl diphosphate + 8 Isopentenyl diphosphate <=> di-trans,poly-cis-Undecaprenyl diphosphate + 8 Diphosphate (R06447, EC 2.5.1.31). Catalysed by undecaprenyl diphosphate synthase: G157_04790.
  trans,trans-Farnesyl diphosphate <=> all-trans-Octaprenyl diphosphate. trans,trans-Farnesyl diphosphate + 5 Isopentenyl diphosphate <=> all-trans-Octaprenyl diphosphate + 5 Diphosphate (R09248, EC 2.5.1.90). Catalysed by octaprenyl-diphosphate synthase: G157_05960.
  Acyl-carrier protein + Malonyl-CoA <=> Malonyl-[acyl-carrier protein]. Malonyl-CoA + Acyl-carrier protein <=> CoA + Malonyl-[acyl-carrier protein] (R01626, EC 2.3.1.39). Catalysed by [acyl-carrier-protein] S-malonyltransferase: G157_08110.
  Acetyl-CoA <=> Malonyl-CoA. ATP + Acetyl-CoA + HCO3- <=> ADP + Orthophosphate + Malonyl-CoA (R00742, EC 6.4.1.2). Catalysed by acetyl-CoA carboxylase, biotin carboxylase subunit: G157_02370; acetyl-CoA carboxylase carboxyl transferase subunit alpha: G157_06445; acetyl-CoA carboxylase carboxyl transferase subunit beta: G157_08050; acetyl-CoA carboxylase biotin carboxyl carrier protein: G157_02365.
  Acetate <=> Acetyl-CoA. ATP + Acetate + CoA <=> AMP + Diphosphate + Acetyl-CoA (R00235, EC 6.2.1.1). Catalysed by acetyl-CoA synthetase: G157_01210.
  Malonyl-CoA <=> Dodecanoyl-[acyl-carrier protein]. Malonyl-CoA + Acetyl-CoA <=> Dodecanoyl-[acyl-carrier protein] (R11671). Catalysed by 3-oxoacyl-[acyl-carrier protein] reductase: fabG (G157_06470); enoyl-[acyl-carrier protein] reductase I: G157_01845; [acyl-carrier-protein] S-malonyltransferase: G157_08110.
  L-Aspartate <=> Oxaloacetate. L-Aspartate + 2-Oxoglutarate <=> Oxaloacetate + L-Glutamate (R00355, EC 2.6.1.1). Catalysed by aspartate aminotransferase: G157_05110.
  Oxaloacetate <=> Phosphoenolpyruvate. ATP + Oxaloacetate <=> ADP + Phosphoenolpyruvate + CO2 (R00341, EC 4.1.1.49). Catalysed by phosphoenolpyruvate carboxykinase (ATP): G157_04130.
  Pyruvate <=> Phosphoenolpyruvate. ATP + Pyruvate <=> ADP + Phosphoenolpyruvate (R00200, EC 2.7.1.40). Catalysed by pyruvate kinase: G157_06680.
  Pyruvate <=> Acetyl-CoA. 2 Reduced ferredoxin + Acetyl-CoA + CO2 + 2 H+ <=> 2 Oxidized ferredoxin + Pyruvate + CoA (R01196, EC 1.2.7.1, 1.2.7.11). Catalysed by 2-oxoglutarate/2-oxoacid ferredoxin oxidoreductase subunit alpha: oorA (G157_05985); 2-oxoglutarate/2-oxoacid ferredoxin oxidoreductase subunit beta: oorB (G157_05980); pyruvate-ferredoxin/flavodoxin oxidoreductase: G157_01510.
  4-Coumarate <=> 4-Hydroxystyrene. 4-Coumarate <=> 4-Hydroxystyrene + CO2 (R02952, EC 4.1.1.102). Catalysed by flavin prenyltransferase: G157_05080.
  L-Tyrosine <=> 3-(4-Hydroxyphenyl)pyruvate. L-Tyrosine + 2-Oxoglutarate <=> 3-(4-Hydroxyphenyl)pyruvate + L-Glutamate (R00734, EC 2.6.1.1, 2.6.1.9). Catalysed by aspartate aminotransferase: G157_05110; histidinol-phosphate aminotransferase: G157_07065.
  Dimethylallyl diphosphate <=> tRNA containing 6-isopentenyladenosine. Dimethylallyl diphosphate + tRNA adenine <=> Diphosphate + tRNA containing 6-isopentenyladenosine (R01122, EC 2.5.1.75). Catalysed by tRNA dimethylallyltransferase: miaA (G157_07790).
  Dimethylallyl diphosphate <=> 1-Hydroxy-2-methyl-2-butenyl 4-diphosphate. Dimethylallyl diphosphate + 2 Oxidized ferredoxin + H2O <=> 1-Hydroxy-2-methyl-2-butenyl 4-diphosphate + 2 Reduced ferredoxin + 2 H+ (R08210, EC 1.17.7.4). Catalysed by 4-hydroxy-3-methylbut-2-en-1-yl diphosphate reductase: ispH.
  Chorismate <=> 3-[(1-Carboxyvinyl)oxy]benzoate. Chorismate <=> 3-[(1-Carboxyvinyl)oxy]benzoate + H2O (R10666, EC 4.2.1.151). Catalysed by chorismate dehydratase: G157_02395.
  3-[(1-Carboxyvinyl)oxy]benzoate <=> 6-Amino-6-deoxyfutalosine. S-Adenosyl-L-methionine + 3-[(1-Carboxyvinyl)oxy]benzoate + H2O <=> 6-Amino-6-deoxyfutalosine + L-Methionine + HCO3- (R10667, EC 2.5.1.120). Catalysed by aminodeoxyfutalosine synthase: G157_01990.
  6-Amino-6-deoxyfutalosine <=> Dehypoxanthine futalosine. 6-Amino-6-deoxyfutalosine + H2O <=> Dehypoxanthine futalosine + Adenine (R10668, EC 3.2.2.30). Catalysed by adenosylhomocysteine/aminodeoxyfutalosine nucleosidase: G157_08105.
  Dehypoxanthine futalosine <=> Cyclic dehypoxanthine futalosine. Dehypoxanthine futalosine + S-Adenosyl-L-methionine <=> Cyclic dehypoxanthine futalosine + 5'-Deoxyadenosine + L-Methionine (R08588, EC 1.21.98.1). Catalysed by cyclic dehypoxanthinyl futalosine synthase: G157_06330.
  Cyclic dehypoxanthine futalosine <=> 1,4-Dihydroxy-6-naphthoate. Cyclic dehypoxanthine futalosine <=> 1,4-Dihydroxy-6-naphthoate + Glycerone (R08589, EC 4.1.99.29). Catalysed by 5,8-dihydroxy-2-naphthoate synthase: G157_08245.
  6-Amino-6-deoxyfutalosine <=> Futalosine. 6-Amino-6-deoxyfutalosine + H2O <=> Futalosine + Ammonia (R10695, EC 3.5.4.40). Catalysed by aminodeoxyfutalosine deaminase: G157_00325.
  2-Oxoglutarate <=> Succinyl-CoA. 2 Reduced ferredoxin + Succinyl-CoA + CO2 + 2 H+ <=> 2 Oxidized ferredoxin + 2-Oxoglutarate + CoA (R01197, EC 1.2.7.11, 1.2.7.3). Catalysed by 2-oxoglutarate/2-oxoacid ferredoxin oxidoreductase subunit alpha: oorA; 2-oxoglutarate/2-oxoacid ferredoxin oxidoreductase subunit beta: oorB; 2-oxoglutarate ferredoxin oxidoreductase subunit delta: oorD (G157_05990); 2-oxoglutarate ferredoxin oxidoreductase subunit gamma: oorC (G157_05975).
  L-Glutamate <=> 2-Oxoglutarate. 2 L-Glutamate + NADP+ <=> L-Glutamine + 2-Oxoglutarate + NADPH + H+ (R00114, EC 1.4.1.13). Catalysed by glutamate synthase (NADPH) large chain: G157_00055; glutamate synthase (NADPH) small chain: gltD (G157_00060).
  L-Glutamate <=> L-Glutamyl 5-phosphate. ATP + L-Glutamate <=> ADP + L-Glutamyl 5-phosphate (R00239, EC 2.7.2.11). Catalysed by glutamate 5-kinase: G157_08215.
  L-Glutamate <=> N-Acetyl-L-glutamate. Acetyl-CoA + L-Glutamate <=> CoA + N-Acetyl-L-glutamate (R00259, EC 2.3.1.1). Catalysed by N-acetylglutamate synthase: G157_07580.
  N-Acetyl-L-glutamate <=> N-Acetyl-L-glutamate 5-phosphate. ATP + N-Acetyl-L-glutamate <=> ADP + N-Acetyl-L-glutamate 5-phosphate (R02649, EC 2.7.2.8). Catalysed by acetylglutamate kinase: G157_07575.
  Uroporphyrinogen I <=> Coproporphyrinogen I. Uroporphyrinogen I <=> Coproporphyrinogen I + 4 CO2 (R04972, EC 4.1.1.37). Catalysed by uroporphyrinogen decarboxylase: hemE.
  Heme <=> Biliverdin-IX-delta. Heme + 3 Reduced acceptor + 3 Oxygen <=> Biliverdin-IX-delta + CO + Fe2+ + 3 Acceptor + 3 H2O (R11816, EC 1.14.99.58). Catalysed by heme oxygenase (biliverdin-IX-beta and delta-forming): G157_00765.
  3-Phospho-D-glycerate <=> 3-Phospho-D-glyceroyl phosphate. ATP + 3-Phospho-D-glycerate <=> ADP + 3-Phospho-D-glyceroyl phosphate (R01512, EC 2.7.2.3). Catalysed by phosphoglycerate kinase: pgk (G157_01835).
  3-Phospho-D-glycerate <=> 3-Phosphonooxypyruvate. 3-Phospho-D-glycerate + NAD+ <=> 3-Phosphonooxypyruvate + NADH + H+ (R01513, EC 1.1.1.95). Catalysed by D-3-phosphoglycerate dehydrogenase / 2-oxoglutarate reductase: G157_04330.
  L-Serine <=> Pyruvate. L-Serine <=> Pyruvate + Ammonia (R00220, EC 4.3.1.17, 4.3.1.19). Catalysed by L-serine dehydratase: G157_00685; threonine dehydratase: G157_04770.
  L-Serine <=> O-Phospho-L-serine. O-Phospho-L-serine + H2O <=> L-Serine + Orthophosphate (R00582, EC 3.1.3.3). Catalysed by phosphoserine phosphatase: G157_07290.
  O-Phospho-L-serine <=> 3-Phosphonooxypyruvate. O-Phospho-L-serine + 2-Oxoglutarate <=> 3-Phosphonooxypyruvate + L-Glutamate (R04173, EC 2.6.1.52). Catalysed by phosphoserine aminotransferase: G157_07000.
  L-Cystathionine <=> L-Homocysteine. L-Cystathionine + H2O <=> L-Homocysteine + Ammonia + Pyruvate (R01286, EC 4.4.1.13). Catalysed by cysteine-S-conjugate beta-lyase: G157_01875.
  2-(2'-Methylthio)ethylmalic acid <=> 3-(2'-Methylthio)ethylmalic acid (R08620, EC 4.2.1.170). Catalysed by 3-isopropylmalate/(R)-2-methylmalate dehydratase large subunit: G157_08440.
  2-Oxo-5-methylthiopentanoic acid <=> Homomethionine. 2-Oxo-5-methylthiopentanoic acid + L-Amino acid <=> Homomethionine + 2-Oxo acid (R08622, EC 2.6.1.-). Catalysed by branched-chain amino acid aminotransferase: G157_07400.
  L-Homocysteine <=> L-Methionine. 5-Methyltetrahydropteroyltri-L-glutamate + L-Homocysteine <=> Tetrahydropteroyltri-L-glutamate + L-Methionine (R04405, EC 2.1.1.14). Catalysed by 5-methyltetrahydropteroyltriglutamate--homocysteine methyltransferase: G157_02925.
  2-Phospho-D-glycerate <=> Phosphoenolpyruvate. 2-Phospho-D-glycerate <=> Phosphoenolpyruvate + H2O (R00658, EC 4.2.1.11). Catalysed by enolase 1/2/3: eno (G157_08235).
  2-Phospho-D-glycerate <=> 3-Phospho-D-glycerate (R01518, EC 5.4.2.12). Catalysed by 2,3-bisphosphoglycerate-independent phosphoglycerate mutase: G157_06475.
  Ammonia <=> L-Glutamine. L-Glutamine + H2O <=> L-Glutamate + Ammonia (R00256, EC 3.5.1.2, 6.3.5.5). Catalysed by carbamoyl-phosphate synthase small subunit: G157_01410; phosphoribosylformylglycinamidine synthase subunit PurQ / glutaminase: G157_06080.
  L-Proline <=> (S)-1-Pyrroline-5-carboxylate. L-Proline + NAD+ <=> (S)-1-Pyrroline-5-carboxylate + NADH + H+ (R01248, EC 1.5.1.2). Catalysed by pyrroline-5-carboxylate reductase: G157_03555.
  L-Proline <=> (S)-1-Pyrroline-5-carboxylate. L-Proline + NADP+ <=> (S)-1-Pyrroline-5-carboxylate + NADPH + H+ (R01251, EC 1.5.1.2). Catalysed by pyrroline-5-carboxylate reductase: G157_03555.
  L-Proline <=> (S)-1-Pyrroline-5-carboxylate. L-Proline + Quinone <=> (S)-1-Pyrroline-5-carboxylate + Hydroquinone (R01253, EC 1.5.5.2). Catalysed by RHH-type transcriptional regulator, proline utilization regulon repressor / proline dehydrogenase / delta 1-pyrroline-5-carboxylate dehydrogenase: G157_01370.
  CDP-diacylglycerol <=> Phosphatidylserine. CDP-diacylglycerol + L-Serine <=> CMP + Phosphatidylserine (R01800, EC 2.7.8.8). Catalysed by CDP-diacylglycerol---serine O-phosphatidyltransferase: G157_03355.
  Phosphatidylserine <=> Phosphatidylethanolamine. Phosphatidylserine <=> Phosphatidylethanolamine + CO2 (R02055, EC 4.1.1.65). Catalysed by phosphatidylserine decarboxylase: G157_03350, G157_04680.
  Phosphatidate <=> CDP-diacylglycerol. CTP + Phosphatidate <=> Diphosphate + CDP-diacylglycerol (R01799, EC 2.7.7.41). Catalysed by phosphatidate cytidylyltransferase: G157_02090.
  Phosphatidate <=> 1-Acyl-sn-glycerol 3-phosphate. Phosphatidate + CoA <=> 1-Acyl-sn-glycerol 3-phosphate + Acyl-CoA (R02241, EC 2.3.1.51). Catalysed by 1-acyl-sn-glycerol-3-phosphate acyltransferase: G157_06070.
  1,2-Diacyl-sn-glycerol <=> Phosphatidate. ATP + 1,2-Diacyl-sn-glycerol <=> ADP + Phosphatidate (R02240, EC 2.7.1.107). Catalysed by diacylglycerol kinase (ATP): G157_07445.
  ADP <=> ATP. ATP + NDP <=> ADP + Nucleoside triphosphate (R00331, EC 2.7.4.6). Catalysed by nucleoside-diphosphate kinase: ndk (G157_06975).
  L-Glutamate 5-semialdehyde <=> L-Glutamyl 5-phosphate. L-Glutamate 5-semialdehyde + Orthophosphate + NADP+ <=> L-Glutamyl 5-phosphate + NADPH + H+ (R03313, EC 1.2.1.41). Catalysed by glutamate-5-semialdehyde dehydrogenase: proA (G157_05900).
  N-Acetyl-L-glutamate 5-semialdehyde <=> N-Acetyl-L-glutamate 5-phosphate. N-Acetyl-L-glutamate 5-semialdehyde + Orthophosphate + NADP+ <=> N-Acetyl-L-glutamate 5-phosphate + NADPH + H+ (R03443, EC 1.2.1.38). Catalysed by N-acetyl-gamma-glutamyl-phosphate reductase: argC (G157_07585).
  sn-Glycerol 3-phosphate <=> Glycerone phosphate. sn-Glycerol 3-phosphate + NAD+ <=> Glycerone phosphate + NADH + H+ (R00842, EC 1.1.1.94). Catalysed by glycerol-3-phosphate dehydrogenase (NAD(P)+): gpsA (G157_02950).
  sn-Glycerol 3-phosphate <=> Glycerone phosphate. sn-Glycerol 3-phosphate + NADP+ <=> Glycerone phosphate + NADPH + H+ (R00844, EC 1.1.1.94). Catalysed by glycerol-3-phosphate dehydrogenase (NAD(P)+): gpsA.
  sn-Glycerol 3-phosphate <=> 1-Acyl-sn-glycerol 3-phosphate. Acyl phosphate + sn-Glycerol 3-phosphate <=> 1-Acyl-sn-glycerol 3-phosphate + Orthophosphate (R12241, EC 2.3.1.275). Catalysed by acyl phosphate:glycerol-3-phosphate acyltransferase: G157_06850.
  D-Ribulose 5-phosphate <=> D-Xylulose 5-phosphate (R01529, EC 5.1.3.1). Catalysed by ribulose-phosphate 3-epimerase: G157_06390.
  2-Polyprenyl-6-methoxy-1,4-benzoquinone <=> 2-Polyprenyl-3-methyl-6-methoxy-1,4-benzoquinone. 2-Polyprenyl-6-methoxy-1,4-benzoquinone + S-Adenosyl-L-methionine <=> 2-Polyprenyl-3-methyl-6-methoxy-1,4-benzoquinone + S-Adenosyl-L-homocysteine (R08774). Catalysed by demethylmenaquinone methyltransferase / 2-methoxy-6-polyprenyl-1,4-benzoquinol methylase: ubiE.
  D-Fructose 1,6-bisphosphate <=> Glycerone phosphate + D-Glyceraldehyde 3-phosphate (R01068, EC 4.1.2.13). Catalysed by fructose-bisphosphate aldolase, class II: G157_02530.
  D-Glyceraldehyde 3-phosphate <=> Glycerone phosphate (R01015, EC 5.3.1.1). Catalysed by triosephosphate isomerase (TIM): tpiA (G157_01840).
  D-Glyceraldehyde 3-phosphate + D-Fructose 6-phosphate <=> D-Erythrose 4-phosphate + D-Xylulose 5-phosphate. D-Fructose 6-phosphate + D-Glyceraldehyde 3-phosphate <=> D-Erythrose 4-phosphate + D-Xylulose 5-phosphate (R01067, EC 2.2.1.1). Catalysed by transketolase: G157_00550.
  D-Glyceraldehyde 3-phosphate + Sedoheptulose 7-phosphate <=> D-Xylulose 5-phosphate + D-Ribose 5-phosphate. Sedoheptulose 7-phosphate + D-Glyceraldehyde 3-phosphate <=> D-Ribose 5-phosphate + D-Xylulose 5-phosphate (R01641, EC 2.2.1.1). Catalysed by transketolase: G157_00550.
  D-Ribose 5-phosphate <=> 5-Phospho-alpha-D-ribose 1-diphosphate. ATP + D-Ribose 5-phosphate <=> AMP + 5-Phospho-alpha-D-ribose 1-diphosphate (R01049, EC 2.7.6.1). Catalysed by ribose-phosphate pyrophosphokinase: G157_04200.
  D-Glyceraldehyde 3-phosphate + Sedoheptulose 7-phosphate <=> D-Erythrose 4-phosphate + D-Fructose 6-phosphate. Sedoheptulose 7-phosphate + D-Glyceraldehyde 3-phosphate <=> D-Erythrose 4-phosphate + D-Fructose 6-phosphate (R08575, EC 2.2.1.2). Catalysed by transaldolase: G157_07295.
  D-Fructose 6-phosphate <=> D-Fructose 1,6-bisphosphate. D-Fructose 1,6-bisphosphate + H2O <=> D-Fructose 6-phosphate + Orthophosphate (R00762, EC 3.1.3.11). Catalysed by fructose-1,6-bisphosphatase I: G157_04715.
  Indole <=> L-Tryptophan. L-Serine + Indole <=> L-Tryptophan + H2O (R00674, EC 4.2.1.20). Catalysed by tryptophan synthase alpha chain: trpA; tryptophan synthase beta chain: G157_06895.
  L-Arginine <=> Agmatine. L-Arginine <=> Agmatine + CO2 (R00566, EC 4.1.1.19). Catalysed by arginine decarboxylase: G157_05100.
  Agmatine <=> N-Carbamoylputrescine. Agmatine + H2O <=> N-Carbamoylputrescine + Ammonia (R01416, EC 3.5.3.12). Catalysed by agmatine deiminase: G157_04515.
  Agmatine <=> N1-[(S)-3-amino-3-carboxypropyl]agmatine. N1-[(S)-3-amino-3-carboxypropyl]agmatine + NADP+ + H2O <=> Agmatine + L-Aspartate 4-semialdehyde + NADPH + H+ (R13291, EC 1.5.1.55). Catalysed by carboxyaminopropylagmatine dehydrogenase: G157_07815.
  N1-[(S)-3-amino-3-carboxypropyl]agmatine <=> N1-(3-Aminopropyl)agmatine. N1-[(S)-3-amino-3-carboxypropyl]agmatine <=> N1-(3-Aminopropyl)agmatine + CO2 (R13284, EC 4.1.1.127). Catalysed by carboxyaminopropylagmatine decarboxylase: G157_01310.
  Prephenate <=> 3-(4-Hydroxyphenyl)pyruvate. Prephenate + NAD+ <=> 3-(4-Hydroxyphenyl)pyruvate + CO2 + NADH + H+ (R01728, EC 1.3.1.12). Catalysed by prephenate dehydrogenase: G157_08035.
  Isocitrate <=> Oxalosuccinate. Isocitrate + NADP+ <=> Oxalosuccinate + NADPH + H+ (R01899, EC 1.1.1.42). Catalysed by isocitrate dehydrogenase: G157_06010.
  Oxalosuccinate <=> 2-Oxoglutarate. Oxalosuccinate <=> 2-Oxoglutarate + CO2 (R00268, EC 1.1.1.42). Catalysed by isocitrate dehydrogenase: G157_06010.
  (S)-Malate <=> Oxaloacetate. (S)-Malate + Quinone <=> Oxaloacetate + Hydroquinone (R00361, EC 1.1.5.4). Catalysed by malate dehydrogenase (quinone): G157_06675.
  (S)-Malate <=> Fumarate. (S)-Malate <=> Fumarate + H2O (R01082, EC 4.2.1.2). Catalysed by fumarate hydratase, class II: fumC (G157_02005).
  D-Glucose 1-phosphate <=> alpha-D-Glucose 6-phosphate (R00959, EC 5.4.2.2). Catalysed by phosphomannomutase / phosphoglucomutase: G157_01810.
  alpha-D-Glucose 6-phosphate <=> beta-D-Glucose 6-phosphate (R02739, EC 5.3.1.9). Catalysed by glucose-6-phosphate isomerase: G157_01220.
  alpha-D-Glucose 6-phosphate <=> beta-D-Fructose 6-phosphate (R02740, EC 5.3.1.9). Catalysed by glucose-6-phosphate isomerase: G157_01220.
  alpha-D-Glucose 6-phosphate <=> D-Fructose 6-phosphate (R13199, EC 5.3.1.9). Catalysed by glucose-6-phosphate isomerase: G157_01220.
  D-Glucose 1-phosphate <=> D-Glucose 6-phosphate (R08639, EC 5.4.2.2). Catalysed by phosphomannomutase / phosphoglucomutase: G157_01810.
  D-Glucose 6-phosphate <=> D-Fructose 6-phosphate (R00771, EC 5.3.1.9). Catalysed by glucose-6-phosphate isomerase: G157_01220.
  1D-myo-Inositol 3-phosphate <=> myo-Inositol. 1D-myo-Inositol 3-phosphate + H2O <=> myo-Inositol + Orthophosphate (R01187, EC 3.1.3.25). Catalysed by myo-inositol-1(or 4)-monophosphatase: G157_01725, G157_08045.
  L-Homoserine <=> O-Succinyl-L-homoserine. Succinyl-CoA + L-Homoserine <=> CoA + O-Succinyl-L-homoserine (R01777, EC 2.3.1.46). Catalysed by homoserine O-succinyltransferase/O-acetyltransferase: G157_08480.
  Succinate <=> Succinyl-CoA. ATP + Succinate + CoA <=> ADP + Orthophosphate + Succinyl-CoA (R00405, EC 6.2.1.5). Catalysed by succinyl-CoA synthetase alpha subunit: G157_05995; succinyl-CoA synthetase beta subunit: sucC (G157_06000).
  Succinate <=> Fumarate. Quinone + Succinate <=> Hydroquinone + Fumarate (R02164, EC 1.3.5.1). Catalysed by succinate dehydrogenase flavoprotein subunit: G157_06595; succinate dehydrogenase iron-sulfur subunit: frdB (G157_06590); succinate dehydrogenase subunit C: G157_06600.
  L-Threonine <=> 2-Oxobutanoate. L-Threonine <=> 2-Oxobutanoate + Ammonia (R00996, EC 4.3.1.19). Catalysed by threonine dehydratase: G157_04770.
  Fe-coproporphyrin III <=> Coproporphyrin III. Fe-coproporphyrin III + 2 H+ <=> Coproporphyrin III + Fe2+ (R11329, EC 4.99.1.9). Catalysed by protoporphyrin/coproporphyrin ferrochelatase: hemH.
  Aminofructose 6-phosphate <=> Iminoerythrose 4-phosphate. Aminofructose 6-phosphate + D-Ribose 5-phosphate <=> Iminoerythrose 4-phosphate + Sedoheptulose 7-phosphate (R06590, EC 2.2.1.1). Catalysed by transketolase: G157_00550.
  AMP <=> ADP. ATP + AMP <=> 2 ADP (R00127, EC 2.7.4.3). Catalysed by adenylate kinase: adk (G157_05565).
  IMP <=> 1-(5'-Phosphoribosyl)-5-formamido-4-imidazolecarboxamide. IMP + H2O <=> 1-(5'-Phosphoribosyl)-5-formamido-4-imidazolecarboxamide (R01127, EC 3.5.4.10). Catalysed by phosphoribosylaminoimidazolecarboxamide formyltransferase / IMP cyclohydrolase: purH (G157_04530).
  IMP <=> Xanthosine 5'-phosphate. IMP + NAD+ + H2O <=> Xanthosine 5'-phosphate + NADH + H+ (R01130, EC 1.1.1.205). Catalysed by IMP dehydrogenase: G157_03655.
  Xanthosine 5'-phosphate <=> Xanthine. Xanthosine 5'-phosphate + Diphosphate <=> Xanthine + 5-Phospho-alpha-D-ribose 1-diphosphate (R02142, EC 2.4.2.22). Catalysed by xanthine phosphoribosyltransferase: G157_01980.
  Xanthosine 5'-phosphate <=> Xanthosine. Xanthosine 5'-phosphate + H2O <=> Xanthosine + Orthophosphate (R02719, EC 3.1.3.5). Catalysed by 5'/3'-nucleotidase: surE (G157_07210).
  L-Asparagine <=> L-Aspartate. L-Asparagine + H2O <=> L-Aspartate + Ammonia (R00485, EC 3.5.1.1). Catalysed by L-asparaginase: G157_00140.
  Sulfate <=> Adenylyl sulfate. ATP + Sulfate <=> Diphosphate + Adenylyl sulfate (R00529, EC 2.7.7.4). Catalysed by sulfate adenylyltransferase: G157_00785.
  (S)-Lactate <=> Pyruvate. (S)-Lactate + NAD+ <=> Pyruvate + NADH + H+ (R00703, EC 1.1.1.27). Catalysed by L-lactate dehydrogenase: G157_03095.
  Ethanol <=> Acetaldehyde. Ethanol + NADP+ <=> Acetaldehyde + NADPH + H+ (R00746, EC 1.1.1.2). Catalysed by alcohol dehydrogenase (NADP+): G157_01145.
  5-Phosphoribosylamine <=> 5-Phospho-alpha-D-ribose 1-diphosphate. 5-Phosphoribosylamine + Diphosphate + L-Glutamate <=> L-Glutamine + 5-Phospho-alpha-D-ribose 1-diphosphate + H2O (R01072, EC 2.4.2.14). Catalysed by amidophosphoribosyltransferase: G157_07655.
  L-Leucine <=> 4-Methyl-2-oxopentanoate. L-Leucine + 2-Oxoglutarate <=> 4-Methyl-2-oxopentanoate + L-Glutamate (R01090, EC 2.6.1.42). Catalysed by branched-chain amino acid aminotransferase: G157_07400.
  Apo-[acyl-carrier protein] <=> Acyl-carrier protein. CoA + Apo-[acyl-carrier protein] <=> Adenosine 3',5'-bisphosphate + Acyl-carrier protein (R01625, EC 2.7.8.7). Catalysed by holo-[acyl-carrier protein] synthase: acpS (G157_01800).
  N-Acetylornithine <=> N-Acetyl-L-glutamate 5-semialdehyde. N-Acetylornithine + 2-Oxoglutarate <=> N-Acetyl-L-glutamate 5-semialdehyde + L-Glutamate (R02283, EC 2.6.1.11). Catalysed by acetylornithine/N-succinyldiaminopimelate aminotransferase: G157_07570.
  5-Phosphoribosylamine <=> 5'-Phosphoribosylglycinamide. ATP + 5-Phosphoribosylamine + Glycine <=> ADP + Orthophosphate + 5'-Phosphoribosylglycinamide (R04144, EC 6.3.4.13). Catalysed by phosphoribosylamine---glycine ligase: G157_02595.
  5'-Phosphoribosylglycinamide <=> 5'-Phosphoribosyl-N-formylglycinamide. 10-Formyltetrahydrofolate + 5'-Phosphoribosylglycinamide <=> Tetrahydrofolate + 5'-Phosphoribosyl-N-formylglycinamide (R04325, EC 2.1.2.2). Catalysed by phosphoribosylglycinamide formyltransferase 1: G157_07910.
  5'-Phosphoribosyl-N-formylglycinamide <=> 2-(Formamido)-N1-(5'-phosphoribosyl)acetamidine. ATP + 5'-Phosphoribosyl-N-formylglycinamide + L-Glutamine + H2O <=> ADP + Orthophosphate + 2-(Formamido)-N1-(5'-phosphoribosyl)acetamidine + L-Glutamate (R04463, EC 6.3.5.3). Catalysed by phosphoribosylformylglycinamidine synthase subunit PurS: G157_06085; phosphoribosylformylglycinamidine synthase subunit PurQ / glutaminase: G157_06080; phosphoribosylformylglycinamidine synthase subunit PurL: G157_04540.
  2-(Formamido)-N1-(5'-phosphoribosyl)acetamidine <=> Aminoimidazole ribotide. ATP + 2-(Formamido)-N1-(5'-phosphoribosyl)acetamidine <=> ADP + Orthophosphate + Aminoimidazole ribotide (R04208, EC 6.3.3.1). Catalysed by phosphoribosylformylglycinamidine cyclo-ligase: G157_01255.
  5-Carboxyamino-1-(5-phospho-D-ribosyl)imidazole <=> 1-(5-Phospho-D-ribosyl)-5-amino-4-imidazolecarboxylate (R07405, EC 5.4.99.18). Catalysed by 5-(carboxyamino)imidazole ribonucleotide mutase: G157_05330.
  1-(5-Phospho-D-ribosyl)-5-amino-4-imidazolecarboxylate <=> 1-(5'-Phosphoribosyl)-5-amino-4-(N-succinocarboxamide)-imidazole. ATP + 1-(5-Phospho-D-ribosyl)-5-amino-4-imidazolecarboxylate + L-Aspartate <=> ADP + Orthophosphate + 1-(5'-Phosphoribosyl)-5-amino-4-(N-succinocarboxamide)-imidazole (R04591, EC 6.3.2.6). Catalysed by phosphoribosylaminoimidazole-succinocarboxamide synthase: G157_06090.
  1-(5'-Phosphoribosyl)-5-amino-4-(N-succinocarboxamide)-imidazole <=> 1-(5'-Phosphoribosyl)-5-amino-4-imidazolecarboxamide. 1-(5'-Phosphoribosyl)-5-amino-4-(N-succinocarboxamide)-imidazole <=> Fumarate + 1-(5'-Phosphoribosyl)-5-amino-4-imidazolecarboxamide (R04559, EC 4.3.2.2). Catalysed by adenylosuccinate lyase: G157_00110.
  1-(5'-Phosphoribosyl)-5-amino-4-imidazolecarboxamide <=> 1-(5'-Phosphoribosyl)-5-formamido-4-imidazolecarboxamide. 10-Formyltetrahydrofolate + 1-(5'-Phosphoribosyl)-5-amino-4-imidazolecarboxamide <=> Tetrahydrofolate + 1-(5'-Phosphoribosyl)-5-formamido-4-imidazolecarboxamide (R04560, EC 2.1.2.3). Catalysed by phosphoribosylaminoimidazolecarboxamide formyltransferase / IMP cyclohydrolase: purH.
  2-Octaprenyl-6-methoxy-1,4-benzoquinone <=> 2-Octaprenyl-3-methyl-6-methoxy-1,4-benzoquinone. 2-Octaprenyl-6-methoxy-1,4-benzoquinone + S-Adenosyl-L-methionine <=> 2-Octaprenyl-3-methyl-6-methoxy-1,4-benzoquinone + S-Adenosyl-L-homocysteine (R04990). Catalysed by demethylmenaquinone methyltransferase / 2-methoxy-6-polyprenyl-1,4-benzoquinol methylase: ubiE.
  UDP-glucose <=> D-Glucose 1-phosphate. UTP + D-Glucose 1-phosphate <=> Diphosphate + UDP-glucose (R00289, EC 2.7.7.9). Catalysed by UTP--glucose-1-phosphate uridylyltransferase: G157_01215.

[Other genes on the map]
  G157_06990: phosphate acyltransferase [K03621; EC 2.3.1.274]
  G157_04505: Hydrolase, carbon-nitrogen family protein [K12251; EC 3.5.1.53]

The pathway described above: Biosynthesis of secondary metabolites - Campylobacter coli CVM N29710
KEGG pathway ccc01110

[Modules complete in this genome]
  Valine/isoleucine biosynthesis, pyruvate => valine / 2-oxobutanoate => isoleucine (M00019)
  Cysteine biosynthesis, serine => cysteine (M00021)
  Shikimate pathway, phosphoenolpyruvate + erythrose-4P => chorismate (M00022)
  Tryptophan biosynthesis, chorismate => tryptophan (M00023)
  Histidine biosynthesis, PRPP => histidine (M00026)
  Threonine biosynthesis, aspartate => homoserine => threonine (M00018)
  Heme biosynthesis, plants and bacteria, glutamate => heme (M00121)
  Leucine biosynthesis, 2-oxoisovalerate => 2-oxoisocaproate (M00432)
